One subsystem of consensus_com (YunliEricHsieh/IMIC), a genome-scale metabolic model of an organism or community that the file does not name: 10026 reactions and 4836 genes (part 27 of 47).
The model file names no subsystems; reactions are grouped by the subsystem or pathway that their identifiers have in BiGG, VMH, KEGG or MetaCyc, so a group may be only a fragment of its pathway.

5518. MNXR188093_e11
   D-Glucosamine [extracellular space] + MNXM73 [cytosol_11] => MNXM23 [cytosol_11] + MNXM1104065 [cytosol_11]
   Genes: HRD57_04910 or HRD57_04970 or HRD57_08350

5519. MNXR157749_e11
   MNXM1105027 [extracellular space] + MNXM73 [cytosol_11] => MNXM23 [cytosol_11] + MNXM1105855 [cytosol_11]
   Genes: HRD57_04810

5520. MNXR188131_e11
   D-Glucose [extracellular space] + MNXM73 [cytosol_11] => MNXM23 [cytosol_11] + MNXM1105858 [cytosol_11]
   Genes: HRD57_04970 or HRD57_09425 or (HRD57_08350 and HRD57_11605) or (HRD57_02690 and HRD57_08350 and HRD57_08345) or (HRD57_02695 and HRD57_08350 and HRD57_08345) or (HRD57_02700 and HRD57_08350 and HRD57_08345) or (HRD57_08350 and HRD57_12780 and HRD57_11605)

5521. MNXR145407_e11
   Lactose [extracellular space] + MNXM73 [cytosol_11] => MNXM23 [cytosol_11] + MNXM1106813 [cytosol_11]
   Genes: HRD57_04330

5522. MNXR159541_e11
   MNXM734566 [extracellular space] + H2O [cytosol_11] + MNXM73 [cytosol_11] => 3 MNXM1 [cytosol_11] + MNXM9 [cytosol_11] + MNXM23 [cytosol_11] + MNXM734566 [cytosol_11]

5523. MNXR192038_e11
   D-Sorbitol [extracellular space] + MNXM73 [cytosol_11] => MNXM23 [cytosol_11] + MNXM1104463 [cytosol_11]
   Genes: HRD57_08350 or HRD57_09085 or (HRD57_08350 and HRD57_08345) or (HRD57_09085 and HRD57_09095)

5524. MNXR146497_e11
   Sucrose [extracellular space] + MNXM73 [cytosol_11] => MNXM23 [cytosol_11] + MNXM725918 [cytosol_11]
   Genes: HRD57_04910 or HRD57_08350 or (HRD57_08350 and HRD57_08345) or (HRD57_00165 and HRD57_08350 and HRD57_08345)

5525. MNXR104711_e11
   MNXM73 [cytosol_11] + MNXM729615 [extracellular space] => MNXM23 [cytosol_11] + MNXM11293 [cytosol_11]
   Genes: HRD57_04655

5526. MNXR162947_e11
   MNXM1094283 [extracellular space] + MNXM73 [cytosol_11] => MNXM23 [cytosol_11] + MNXM731056 [cytosol_11]
   Genes: HRD57_04650

5527. MNXR190529_e13
   N-Acetyl-D-glucosamine [extracellular space] + MNXM73 [cytosol_13] => MNXM23 [cytosol_13] + MNXM1105999 [cytosol_13]
   Genes: (HLV40_RS00355 and HLV40_RS13675) or (HLV40_RS11210 and HLV40_RS13675)

5528. MNXR190535_e13
   N-Acetyl-D-mannosamine [extracellular space] + MNXM73 [cytosol_13] => MNXM23 [cytosol_13] + MNXM1105998 [cytosol_13]
   Genes: HLV40_RS00355 and HLV40_RS13675

5529. MNXR152777_e13
   MNXM732757 [extracellular space] + MNXM73 [cytosol_13] => MNXM23 [cytosol_13] + MNXM729216 [cytosol_13]
   Genes: HLV40_RS13675

5530. MNXR153015_e13
   Arbutin C12H16O7 [extracellular space] + MNXM73 [cytosol_13] => MNXM23 [cytosol_13] + MNXM2806 [cytosol_13]
   Genes: HLV40_RS13675 or (HLV40_RS00355 and HLV40_RS13675)

5531. MNXR138170_e13
   N,N'-diacetylchitobiose [extracellular space] + MNXM73 [cytosol_13] => MNXM23 [cytosol_13] + MNXM726813 [cytosol_13]
   Genes: HLV40_RS13675

5532. MNXR190253_e13
   D-Fructose [extracellular space] + MNXM73 [cytosol_13] => MNXM23 [cytosol_13] + MNXM1104787 [cytosol_13]
   Genes: HLV40_RS13675 or (HLV40_RS00365 and HLV40_RS13675) or (HLV40_RS00355 and HLV40_RS13675) or (HLV40_RS00365 and HLV40_RS00355 and HLV40_RS13675)

5533. MNXR182405_e13
   D-Fructose [extracellular space] + MNXM73 [cytosol_13] => MNXM23 [cytosol_13] + MNXM1107898 [cytosol_13]
   Genes: HLV40_RS13675

5534. MNXR157477_e13
   L-fuculose [extracellular space] + MNXM73 [cytosol_13] => MNXM23 [cytosol_13] + MNXM731750 [cytosol_13]

5535. MNXR100018_e13
   Galactitol [extracellular space] + MNXM73 [cytosol_13] => MNXM23 [cytosol_13] + MNXM731248 [cytosol_13]
   Genes: HLV40_RS00355 and HLV40_RS13675

5536. MNXR188093_e13
   D-Glucosamine [extracellular space] + MNXM73 [cytosol_13] => MNXM23 [cytosol_13] + MNXM1104065 [cytosol_13]
   Genes: HLV40_RS13675 or (HLV40_RS00355 and HLV40_RS13675)

5537. MNXR188131_e13
   D-Glucose [extracellular space] + MNXM73 [cytosol_13] => MNXM23 [cytosol_13] + MNXM1105858 [cytosol_13]
   Genes: HLV40_RS13675 or (HLV40_RS00355 and HLV40_RS13675)

5538. MNXR192038_e13
   D-Sorbitol [extracellular space] + MNXM73 [cytosol_13] => MNXM23 [cytosol_13] + MNXM1104463 [cytosol_13]
   Genes: HLV40_RS00355 and HLV40_RS13675

5539. MNXR146497_e13
   Sucrose [extracellular space] + MNXM73 [cytosol_13] => MNXM23 [cytosol_13] + MNXM725918 [cytosol_13]
   Genes: HLV40_RS13675

5540. MNXR144946_e13
   H+ [extracellular space] + D-Galactose [extracellular space] => MNXM1 [cytosol_13] + MNXM1108175 [cytosol_13]
   Genes: HLV40_RS11630

5541. MNXR157517_e9
   D-Galactose [extracellular space] + MNXM73 [cytosol_9] => MNXM23 [cytosol_9] + MNXM1103987 [cytosol_9]
   Genes: HLX52_01380

5542. MNXR144946_e11
   H+ [extracellular space] + D-Galactose [extracellular space] => MNXM1 [cytosol_11] + MNXM1108175 [cytosol_11]
   Genes: HRD57_08495

5543. MNXR190529_e9
   N-Acetyl-D-glucosamine [extracellular space] + MNXM73 [cytosol_9] => MNXM1105999 [cytosol_9] + MNXM23 [cytosol_9]
   Genes: HLX52_01380

5544. MNXR190535_e9
   N-Acetyl-D-mannosamine [extracellular space] + MNXM73 [cytosol_9] => MNXM23 [cytosol_9] + MNXM1105998 [cytosol_9]
   Genes: HLX52_01380

5545. MNXR152777_e9
   MNXM732757 [extracellular space] + MNXM73 [cytosol_9] => MNXM23 [cytosol_9] + MNXM729216 [cytosol_9]
   Genes: HLX52_01380

5546. MNXR153015_e9
   Arbutin C12H16O7 [extracellular space] + MNXM73 [cytosol_9] => MNXM23 [cytosol_9] + MNXM2806 [cytosol_9]
   Genes: HLX52_01380

5547. MNXR151648_e9
   L-Ascorbate [extracellular space] + MNXM73 [cytosol_9] => MNXM23 [cytosol_9] + MNXM733261 [cytosol_9]
   Genes: HLX52_01380

5548. MNXR138170_e9
   N,N'-diacetylchitobiose [extracellular space] + MNXM73 [cytosol_9] => MNXM23 [cytosol_9] + MNXM726813 [cytosol_9]
   Genes: HLX52_01380

5549. MNXR190253_e9
   D-Fructose [extracellular space] + MNXM73 [cytosol_9] => MNXM23 [cytosol_9] + MNXM1104787 [cytosol_9]
   Genes: HLX52_01380 or (HLX52_01380 and HLX52_01935)

5550. MNXR182405_e9
   D-Fructose [extracellular space] + MNXM73 [cytosol_9] => MNXM23 [cytosol_9] + MNXM1107898 [cytosol_9]
   Genes: HLX52_01380

5551. MNXR100018_e9
   Galactitol [extracellular space] + MNXM73 [cytosol_9] => MNXM23 [cytosol_9] + MNXM731248 [cytosol_9]
   Genes: HLX52_01380

5552. MNXR188093_e9
   D-Glucosamine [extracellular space] + MNXM73 [cytosol_9] => MNXM23 [cytosol_9] + MNXM1104065 [cytosol_9]
   Genes: HLX52_01380

5553. MNXR188131_e9
   D-Glucose [extracellular space] + MNXM73 [cytosol_9] => MNXM23 [cytosol_9] + MNXM1105858 [cytosol_9]
   Genes: HLX52_01380

5554. MNXR145530_e9
   MNXM730319 [extracellular space] + MNXM73 [cytosol_9] => MNXM23 [cytosol_9] + MNXM734566 [cytosol_9]
   Genes: HLX52_01380

5555. MNXR192038_e9
   D-Sorbitol [extracellular space] + MNXM73 [cytosol_9] => MNXM23 [cytosol_9] + MNXM1104463 [cytosol_9]
   Genes: HLX52_01380

5556. MNXR146497_e9
   Sucrose [extracellular space] + MNXM73 [cytosol_9] => MNXM23 [cytosol_9] + MNXM725918 [cytosol_9]
   Genes: HLX52_01380

5557. MNXR137660_c10
   methymenaquinol 7-e0 [extracellular space] + MNXM737340 [cytosol_10] => methylmenaquinone 7-e0 [extracellular space] + MNXM25 [cytosol_10]
   Genes: HLX51_03840 or HLX51_04835

5558. MNXR96821_e1
   MNXM90960 [cytosol_1] => Co2+ [extracellular space]
   Genes: HLX43_01355 or (HLX43_01555 and HLX43_01560 and HLX43_01565)

5559. MNXR96821_e5
   MNXM90960 [cytosol_5] => Co2+ [extracellular space]
   Genes: HLX47_RS06390 and HLX47_RS06395

5560. MNXR96821_c2
   MNXM90960 [cytosol_2] => Co2+ [extracellular space]
   Genes: HLX44_RS15905 and HLX44_RS20025

5561. MNXR96820_e4
   H+ [extracellular space] + MNXM90960 [cytosol_4] => Co2+ [extracellular space] + MNXM1 [cytosol_4]
   Genes: HLX46_RS10710

5562. MNXR96821_e4
   MNXM90960 [cytosol_4] => Co2+ [extracellular space]
   Genes: HLX46_RS05530

5563. MNXR96939_e13
   H+ [extracellular space] + MNXM730037 [extracellular space] => MNXM1 [cytosol_13] + MNXM730037 [cytosol_13]
   Genes: HLV40_RS10895

5564. export_MNXM1108018_13
   MNXM1108018 [cytosol_13] => Hydrogen [extracellular space]

5565. MNXR95498_e10
   MNXM1692 [extracellular space] + H2O [cytosol_10] + MNXM3 [cytosol_10] => MNXM1 [cytosol_10] + MNXM40333 [cytosol_10] + MNXM9 [cytosol_10] + MNXM1692 [cytosol_10]
   Genes: HLX51_01060 or HLX51_03445 or (HLX51_01060 and HLX51_05460)

5566. MNXR190642_e10
   D-Alanyl-D-alanine [extracellular space] + H2O [cytosol_10] + MNXM3 [cytosol_10] => MNXM1 [cytosol_10] + MNXM40333 [cytosol_10] + MNXM9 [cytosol_10] + MNXM1104679 [cytosol_10]
   Genes: HLX51_06815 or (HLX51_05895 and HLX51_08570) or (HLX51_08570 and HLX51_08680) or (HLX51_05895 and HLX51_08565 and HLX51_08570) or (HLX51_08550 and HLX51_08565 and HLX51_08570) or (HLX51_05805 and HLX51_08565 and HLX51_08570 and HLX51_08580) or (HLX51_05795 and HLX51_05805 and HLX51_08565 and HLX51_08570 and HLX51_08580) or (HLX51_05805 and HLX51_08550 and HLX51_08565 and HLX51_08570 and HLX51_08580)

5567. MNXR154531_e10
   MNXM1092537 [extracellular space] + H2O [cytosol_10] + MNXM3 [cytosol_10] => MNXM1 [cytosol_10] + MNXM40333 [cytosol_10] + MNXM9 [cytosol_10] + MNXM1092537 [cytosol_10]
   Genes: HLX51_02845

5568. MNXR174968_e10
   L-alanine-L-glutamate [extracellular space] + H2O [cytosol_10] + MNXM3 [cytosol_10] => MNXM1 [cytosol_10] + MNXM40333 [cytosol_10] + MNXM9 [cytosol_10] + MNXM4026 [cytosol_10]
   Genes: (HLX51_05805 and HLX51_08565 and HLX51_08570 and HLX51_08580) or (HLX51_05795 and HLX51_05805 and HLX51_08565 and HLX51_08570 and HLX51_08580) or (HLX51_05805 and HLX51_08550 and HLX51_08565 and HLX51_08570 and HLX51_08580)

5569. MNXR154534_e10
   MNXM1092540 [extracellular space] + H2O [cytosol_10] + MNXM3 [cytosol_10] => MNXM1 [cytosol_10] + MNXM40333 [cytosol_10] + MNXM9 [cytosol_10] + MNXM1092540 [cytosol_10]
   Genes: HLX51_02845

5570. MNXR154537_e10
   L alaninylhistidine [extracellular space] + H2O [cytosol_10] + MNXM3 [cytosol_10] => MNXM1 [cytosol_10] + MNXM40333 [cytosol_10] + MNXM9 [cytosol_10] + MNXM1092541 [cytosol_10]
   Genes: (HLX51_05805 and HLX51_08565 and HLX51_08570 and HLX51_08580) or (HLX51_05795 and HLX51_05805 and HLX51_08565 and HLX51_08570 and HLX51_08580) or (HLX51_05805 and HLX51_08550 and HLX51_08565 and HLX51_08570 and HLX51_08580)

5571. MNXR154539_e10
   MNXM1092538 [extracellular space] + H2O [cytosol_10] + MNXM3 [cytosol_10] => MNXM1 [cytosol_10] + MNXM40333 [cytosol_10] + MNXM9 [cytosol_10] + MNXM1092538 [cytosol_10]
   Genes: HLX51_02845

5572. MNXR154540_e10
   L alaninylleucine [extracellular space] + H2O [cytosol_10] + MNXM3 [cytosol_10] => MNXM1 [cytosol_10] + MNXM40333 [cytosol_10] + MNXM9 [cytosol_10] + MNXM1092542 [cytosol_10]
   Genes: (HLX51_05805 and HLX51_08565 and HLX51_08570 and HLX51_08580) or (HLX51_05795 and HLX51_05805 and HLX51_08565 and HLX51_08570 and HLX51_08580) or (HLX51_05805 and HLX51_08550 and HLX51_08565 and HLX51_08570 and HLX51_08580)

5573. MNXR154541_e10
   MNXM1092539 [extracellular space] + H2O [cytosol_10] + MNXM3 [cytosol_10] => MNXM1 [cytosol_10] + MNXM40333 [cytosol_10] + MNXM9 [cytosol_10] + MNXM1092539 [cytosol_10]
   Genes: HLX51_02845

5574. MNXR154545_e10
   L alaninylthreonine [extracellular space] + H2O [cytosol_10] + MNXM3 [cytosol_10] => MNXM1 [cytosol_10] + MNXM40333 [cytosol_10] + MNXM9 [cytosol_10] + MNXM1092543 [cytosol_10]
   Genes: (HLX51_05805 and HLX51_08565 and HLX51_08570 and HLX51_08580) or (HLX51_05795 and HLX51_05805 and HLX51_08565 and HLX51_08570 and HLX51_08580) or (HLX51_05805 and HLX51_08550 and HLX51_08565 and HLX51_08570 and HLX51_08580)

5575. MNXR154547_e10
   MNXM1092536 [extracellular space] + H2O [cytosol_10] + MNXM3 [cytosol_10] => MNXM1 [cytosol_10] + MNXM40333 [cytosol_10] + MNXM9 [cytosol_10] + MNXM1092536 [cytosol_10]
   Genes: HLX51_02845

5576. MNXR154548_e10
   L alaninyltryptophan [extracellular space] + H2O [cytosol_10] + MNXM3 [cytosol_10] => MNXM1 [cytosol_10] + MNXM40333 [cytosol_10] + MNXM9 [cytosol_10] + MNXM1092544 [cytosol_10]
   Genes: (HLX51_05805 and HLX51_08565 and HLX51_08570 and HLX51_08580) or (HLX51_05795 and HLX51_05805 and HLX51_08565 and HLX51_08570 and HLX51_08580) or (HLX51_05805 and HLX51_08550 and HLX51_08565 and HLX51_08570 and HLX51_08580)

5577. MNXR153116_e10
   butanesulfonate [extracellular space] + H2O [cytosol_10] + MNXM3 [cytosol_10] => MNXM1 [cytosol_10] + MNXM40333 [cytosol_10] + MNXM9 [cytosol_10] + MNXM730561 [cytosol_10]
   Genes: HLX51_07605 or HLX51_08285 or HLX51_08290 or HLX51_08295 or (HLX51_01025 and HLX51_08290) or (HLX51_07595 and HLX51_07600 and HLX51_07605)

5578. MNXR153115_e10
   MNXM730562 [extracellular space] + H2O [cytosol_10] + MNXM3 [cytosol_10] => MNXM1 [cytosol_10] + MNXM40333 [cytosol_10] + MNXM9 [cytosol_10] + MNXM730562 [cytosol_10]
   Genes: HLX51_08290

5579. MNXR155042_e10
   MNXM726951 [extracellular space] + H2O [cytosol_10] + MNXM3 [cytosol_10] => MNXM1 [cytosol_10] + MNXM40333 [cytosol_10] + MNXM9 [cytosol_10] + MNXM726951 [cytosol_10]
   Genes: (HLX51_05805 and HLX51_08565 and HLX51_08570 and HLX51_08580) or (HLX51_05795 and HLX51_05805 and HLX51_08565 and HLX51_08570 and HLX51_08580) or (HLX51_05805 and HLX51_08550 and HLX51_08565 and HLX51_08570 and HLX51_08580)

5580. MNXR96656_e10
   Cys Gly [extracellular space] + H2O [cytosol_10] + MNXM3 [cytosol_10] => MNXM1 [cytosol_10] + MNXM40333 [cytosol_10] + MNXM9 [cytosol_10] + MNXM683 [cytosol_10]
   Genes: (HLX51_05895 and HLX51_08570) or (HLX51_08570 and HLX51_08680) or (HLX51_05895 and HLX51_08565 and HLX51_08570) or (HLX51_08550 and HLX51_08565 and HLX51_08570) or (HLX51_05805 and HLX51_08565 and HLX51_08570 and HLX51_08580) or (HLX51_05795 and HLX51_05805 and HLX51_08565 and HLX51_08570 and HLX51_08580) or (HLX51_05805 and HLX51_08550 and HLX51_08565 and HLX51_08570 and HLX51_08580)

5581. MNXR96706_e10
   Choline sulfate [extracellular space] + H2O [cytosol_10] + MNXM3 [cytosol_10] => MNXM1 [cytosol_10] + MNXM40333 [cytosol_10] + MNXM9 [cytosol_10] + MNXM1547 [cytosol_10]
   Genes: HLX51_08630 or HLX51_12100

5582. MNXR97467_e10
   Ala L asp L [extracellular space] + H2O [cytosol_10] + MNXM3 [cytosol_10] => MNXM1 [cytosol_10] + MNXM40333 [cytosol_10] + MNXM9 [cytosol_10] + MNXM40494 [cytosol_10]
   Genes: HLX51_02845 or (HLX51_08570 and HLX51_08575)

5583. MNXR97468_e10
   Gly glu L C7H11N2O5 [extracellular space] + H2O [cytosol_10] + MNXM3 [cytosol_10] => MNXM1 [cytosol_10] + MNXM40333 [cytosol_10] + MNXM9 [cytosol_10] + MNXM8667 [cytosol_10]
   Genes: HLX51_02845 or (HLX51_08570 and HLX51_08575)

5584. MNXR97470_e10
   Met L ala L C8H16N2O3S [extracellular space] + H2O [cytosol_10] + MNXM3 [cytosol_10] => MNXM1 [cytosol_10] + MNXM40333 [cytosol_10] + MNXM9 [cytosol_10] + MNXM8868 [cytosol_10]
   Genes: HLX51_02845 or (HLX51_08570 and HLX51_08575)

5585. MNXR152138_e10
   Gly asp L C6H9N2O5 [extracellular space] + H2O [cytosol_10] + MNXM3 [cytosol_10] => MNXM1 [cytosol_10] + MNXM40333 [cytosol_10] + MNXM9 [cytosol_10] + MNXM731368 [cytosol_10]
   Genes: HLX51_02845 or (HLX51_08570 and HLX51_08575)

5586. MNXR97472_e10
   Gly pro L C7H12N2O3 [extracellular space] + H2O [cytosol_10] + MNXM3 [cytosol_10] => MNXM1 [cytosol_10] + MNXM40333 [cytosol_10] + MNXM9 [cytosol_10] + MNXM8670 [cytosol_10]
   Genes: HLX51_02845 or (HLX51_08570 and HLX51_08575)

5587. MNXR97474_e10
   Ala L glu L C8H13N2O5 [extracellular space] + H2O [cytosol_10] + MNXM3 [cytosol_10] => MNXM1 [cytosol_10] + MNXM40333 [cytosol_10] + MNXM9 [cytosol_10] + MNXM8263 [cytosol_10]
   Genes: HLX51_02845 or (HLX51_08570 and HLX51_08575)

5588. MNXR97479_e10
   Gly asn L C6H11N3O4 [extracellular space] + H2O [cytosol_10] + MNXM3 [cytosol_10] => MNXM1 [cytosol_10] + MNXM40333 [cytosol_10] + MNXM9 [cytosol_10] + MNXM8664 [cytosol_10]
   Genes: HLX51_02845 or (HLX51_08570 and HLX51_08575)

5589. MNXR156004_e10
   D-Ornithine [extracellular space] + H2O [cytosol_10] + MNXM3 [cytosol_10] => MNXM1 [cytosol_10] + MNXM40333 [cytosol_10] + MNXM9 [cytosol_10] + MNXM1148 [cytosol_10]
   Genes: HLX51_14290 and HLX51_14300

5590. MNXR97977_e10
   ethanesulfonate [extracellular space] + H2O [cytosol_10] + MNXM3 [cytosol_10] => MNXM1 [cytosol_10] + MNXM40333 [cytosol_10] + MNXM9 [cytosol_10] + MNXM7343 [cytosol_10]
   Genes: HLX51_07605 or HLX51_08285 or HLX51_08290 or HLX51_08295 or (HLX51_01025 and HLX51_08290) or (HLX51_07595 and HLX51_07600 and HLX51_07605)

5591. MNXR190998_e10
   H+ [extracellular space] + Decanoate (n-C10:0) [extracellular space] + MNXM3 [cytosol_10] + MNXM727276 [cytosol_10] => MNXM1 [cytosol_10] + MNXM11 [cytosol_10] + MNXM728294 [cytosol_10] + MNXM1092836 [cytosol_10]
   Genes: HLX51_09190

5592. MNXR191002_e10
   H+ [extracellular space] + Dodecanoate (n-C12:0) [extracellular space] + MNXM3 [cytosol_10] + MNXM727276 [cytosol_10] => MNXM1 [cytosol_10] + MNXM11 [cytosol_10] + MNXM728294 [cytosol_10] + MNXM1104435 [cytosol_10]
   Genes: HLX51_09190

5593. MNXR99149_e10
   H+ [extracellular space] + Tetradecenoate (n-C14:1) [extracellular space] + MNXM3 [cytosol_10] + MNXM727276 [cytosol_10] => MNXM1 [cytosol_10] + MNXM11 [cytosol_10] + MNXM728294 [cytosol_10] + MNXM2290 [cytosol_10]
   Genes: HLX51_09190

5594. MNXR191014_e10
   H+ [extracellular space] + Hexadecenoate (n-C16:1) [extracellular space] + MNXM3 [cytosol_10] + MNXM727276 [cytosol_10] => MNXM1 [cytosol_10] + MNXM11 [cytosol_10] + MNXM728294 [cytosol_10] + MNXM1106135 [cytosol_10]
   Genes: HLX51_09190

5595. MNXR96929_e13
   H+ [extracellular space] + Cytosine [extracellular space] => MNXM1 [cytosol_13] + MNXM761 [cytosol_13]
   Genes: HLV40_RS12375

5596. MNXR96929_e9
   H+ [extracellular space] + Cytosine [extracellular space] => MNXM1 [cytosol_9] + MNXM761 [cytosol_9]

5597. MNXR96929_e11
   H+ [extracellular space] + Cytosine [extracellular space] => MNXM1 [cytosol_11] + MNXM761 [cytosol_11]
   Genes: HRD57_09515

5598. export_MNXM39_10
   MNXM39 [cytosol_10] => Formate [extracellular space]

5599. MNXR99621_e13
   H+ [extracellular space] + Formate [extracellular space] => MNXM1 [cytosol_13] + MNXM39 [cytosol_13]
   Genes: HLV40_RS12885

5600. MNXR99621_e11
   H+ [extracellular space] + Formate [extracellular space] => MNXM1 [cytosol_11] + MNXM39 [cytosol_11]
   Genes: HRD57_11705

5601. MNXR99620_e11
   MNXM39 [cytosol_11] => Formate [extracellular space]
   Genes: HRD57_01235

5602. export_MNXM39_11
   MNXM39 [cytosol_11] => Formate [extracellular space]

5603. export_MNXM39_12
   MNXM39 [cytosol_12] => Formate [extracellular space]

5604. MNXR153275_c10
   H+ [extracellular space] + MNXM736618 [cytosol_10] => chromate [extracellular space] + MNXM1 [cytosol_10]

5605. MNXR97026_c2
   H2O [cytosol_2] + MNXM3 [cytosol_2] + MNXM738068 [cytosol_2] => L-Cysteine [extracellular space] + MNXM1 [cytosol_2] + MNXM40333 [cytosol_2] + MNXM9 [cytosol_2]
   Genes: HLX44_RS09025 or HLX44_RS11055

5606. MNXR97820_e13
   H+ [extracellular space] + MNXM492 [extracellular space] => MNXM1 [cytosol_13] + MNXM492 [cytosol_13]
   Genes: HLV40_RS03470

5607. MNXR97820_e9
   H+ [extracellular space] + MNXM492 [extracellular space] => MNXM1 [cytosol_9] + MNXM492 [cytosol_9]
   Genes: HLX52_08675

5608. MNXR102223_e2_r
   MNXM741175 [cytosol_2] => Ornithine [extracellular space]
   Genes: HLX44_RS05080

5609. MNXR101278_c10
   H+ [extracellular space] + MNXM731835 [cytosol_10] => L-Lactate [extracellular space] + MNXM1 [cytosol_10]
   Genes: HLX51_04190 or HLX51_14810

5610. MNXR104964_e10
   Thiosulfate [extracellular space] + H2O [cytosol_10] + MNXM3 [cytosol_10] => MNXM1 [cytosol_10] + MNXM40333 [cytosol_10] + MNXM9 [cytosol_10] + MNXM1094289 [cytosol_10]
   Genes: HLX51_03450 and HLX51_05470

5611. MNXR135014_e13
   H+ [extracellular space] + Thiosulfate [extracellular space] => MNXM1 [cytosol_13] + MNXM1094289 [cytosol_13]
   Genes: HLV40_RS09665

5612. MNXR104964_e13
   Thiosulfate [extracellular space] + MNXM3 [cytosol_13] + H2O [cytosol_13] => MNXM1 [cytosol_13] + MNXM40333 [cytosol_13] + MNXM9 [cytosol_13] + MNXM1094289 [cytosol_13]
   Genes: HLV40_RS10545 or (HLV40_RS10545 and HLV40_RS13560)

5613. MNXR104960_e8
   2 H+ [extracellular space] + Thiosulfate [extracellular space] + MNXM223 [cytosol_8] => Hydrogen sulfide [extracellular space] + Sulfite [extracellular space] + 2 MNXM1 [cytosol_8] + MNXM509 [cytosol_8]
   Genes: HLX50_21350

5614. MNXR104458_e4
   Sulfite [extracellular space] + H2O [cytosol_4] + MNXM3 [cytosol_4] => MNXM1 [cytosol_4] + MNXM9 [cytosol_4] + MNXM40333 [cytosol_4] + MNXM726339 [cytosol_4]
   Genes: HLX46_RS07260

5615. MNXR104458_e6
   Sulfite [extracellular space] + MNXM3 [cytosol_6] + H2O [cytosol_6] => MNXM1 [cytosol_6] + MNXM40333 [cytosol_6] + MNXM9 [cytosol_6] + MNXM726339 [cytosol_6]
   Genes: HLX48_RS05830

5616. export_MNXM726339_6
   MNXM726339 [cytosol_6] => Sulfite [extracellular space]

5617. MNXR104458_e2
   Sulfite [extracellular space] + H2O [cytosol_2] + MNXM3 [cytosol_2] => MNXM1 [cytosol_2] + MNXM40333 [cytosol_2] + MNXM9 [cytosol_2] + MNXM726339 [cytosol_2]
   Genes: (HLX44_RS03155 and HLX44_RS03160 and HLX44_RS13990) or (HLX44_RS03150 and HLX44_RS03155 and HLX44_RS03165 and HLX44_RS03160) or (HLX44_RS03155 and HLX44_RS03165 and HLX44_RS03160 and HLX44_RS13990)

5618. MNXR104458_e5
   Sulfite [extracellular space] + H2O [cytosol_5] + MNXM3 [cytosol_5] => MNXM1 [cytosol_5] + MNXM9 [cytosol_5] + MNXM40333 [cytosol_5] + MNXM726339 [cytosol_5]
   Genes: HLX47_RS05670 or HLX47_RS07270 or (HLX47_RS10055 and HLX47_RS10060 and HLX47_RS10070 and HLX47_RS10065)

5619. MNXR104458_e1
   Sulfite [extracellular space] + H2O [cytosol_1] + MNXM3 [cytosol_1] => MNXM1 [cytosol_1] + MNXM40333 [cytosol_1] + MNXM9 [cytosol_1] + MNXM726339 [cytosol_1]
   Genes: HLX43_00265 or HLX43_03310 or (HLX43_01095 and HLX43_01105 and HLX43_01110) or (HLX43_01095 and HLX43_01100 and HLX43_01105 and HLX43_01110)

5620. MNXR104458_e12
   Sulfite [extracellular space] + H2O [cytosol_12] + MNXM3 [cytosol_12] => MNXM1 [cytosol_12] + MNXM40333 [cytosol_12] + MNXM9 [cytosol_12] + MNXM726339 [cytosol_12]
   Genes: HLV32_RS04710 or HLV32_RS09565

5621. export_MNXM726339_12
   MNXM726339 [cytosol_12] => Sulfite [extracellular space]

5622. MNXR104458_e10
   Sulfite [extracellular space] + H2O [cytosol_10] + MNXM3 [cytosol_10] => MNXM1 [cytosol_10] + MNXM40333 [cytosol_10] + MNXM9 [cytosol_10] + MNXM726339 [cytosol_10]
   Genes: HLX51_02375

5623. export_MNXM726339_10
   MNXM726339 [cytosol_10] => Sulfite [extracellular space]

5624. MNXR104458_e13
   Sulfite [extracellular space] + MNXM3 [cytosol_13] + H2O [cytosol_13] => MNXM1 [cytosol_13] + MNXM40333 [cytosol_13] + MNXM9 [cytosol_13] + MNXM726339 [cytosol_13]
   Genes: HLV40_RS10545

5625. export_MNXM726339_13
   MNXM726339 [cytosol_13] => Sulfite [extracellular space]

5626. MNXR104458_e8
   Sulfite [extracellular space] + H2O [cytosol_8] + MNXM3 [cytosol_8] => MNXM1 [cytosol_8] + MNXM9 [cytosol_8] + MNXM40333 [cytosol_8] + MNXM726339 [cytosol_8]
   Genes: HLX50_09945 or (HLX50_09555 and HLX50_09565)

5627. MNXR104458_e9
   Sulfite [extracellular space] + H2O [cytosol_9] + MNXM3 [cytosol_9] => MNXM1 [cytosol_9] + MNXM9 [cytosol_9] + MNXM40333 [cytosol_9] + MNXM726339 [cytosol_9]
   Genes: HLX52_04740

5628. MNXR104961_e8
   2 H+ [extracellular space] + Thiosulfate [extracellular space] + MNXM558 [cytosol_8] => Hydrogen sulfide [extracellular space] + Sulfite [extracellular space] + 2 MNXM1 [cytosol_8] + MNXM2178 [cytosol_8]
   Genes: HLX50_21350

5629. MNXR104962_e8
   2 H+ [extracellular space] + Thiosulfate [extracellular space] + MNXM191 [cytosol_8] => Hydrogen sulfide [extracellular space] + Sulfite [extracellular space] + 2 MNXM1 [cytosol_8] + MNXM232 [cytosol_8]
   Genes: HLX50_21350

5630. MNXR104964_e8
   Thiosulfate [extracellular space] + H2O [cytosol_8] + MNXM3 [cytosol_8] => MNXM1 [cytosol_8] + MNXM9 [cytosol_8] + MNXM40333 [cytosol_8] + MNXM1094289 [cytosol_8]
   Genes: HLX50_07435 or HLX50_19845

5631. MNXR104964_e9
   Thiosulfate [extracellular space] + H2O [cytosol_9] + MNXM3 [cytosol_9] => MNXM1 [cytosol_9] + MNXM9 [cytosol_9] + MNXM40333 [cytosol_9] + MNXM1094289 [cytosol_9]
   Genes: HLX52_04740

5632. MNXR104964_e11
   Thiosulfate [extracellular space] + H2O [cytosol_11] + MNXM3 [cytosol_11] => MNXM1 [cytosol_11] + MNXM40333 [cytosol_11] + MNXM9 [cytosol_11] + MNXM1094289 [cytosol_11]
   Genes: HRD57_01225

5633. MNXR191809_e8
   L-alanine-D-glutamate-meso-2,6-diaminoheptanedioate [extracellular space] + H2O [cytosol_8] + MNXM3 [cytosol_8] => MNXM1 [cytosol_8] + MNXM9 [cytosol_8] + MNXM1107671 [cytosol_8] + MNXM40333 [cytosol_8]
   Genes: HLX50_03920 or HLX50_04295 or HLX50_04300 or HLX50_04305 or HLX50_04310 or HLX50_08505 or (HLX50_01625 and HLX50_04305)

5634. MNXR95050_e8
   L-alanine-D-glutamate-meso-2,6-diaminoheptanedioate-D-alanine [extracellular space] + H2O [cytosol_8] + MNXM3 [cytosol_8] => MNXM1 [cytosol_8] + MNXM9 [cytosol_8] + MNXM40333 [cytosol_8] + MNXM59271 [cytosol_8]
   Genes: HLX50_03920 or HLX50_04295 or HLX50_04300 or HLX50_04305 or HLX50_04310 or HLX50_08505 or (HLX50_01625 and HLX50_04305)

5635. MNXR154054_e8
   5-Aminopentanoate [extracellular space] + H2O [cytosol_8] + MNXM3 [cytosol_8] => MNXM1 [cytosol_8] + MNXM9 [cytosol_8] + MNXM40333 [cytosol_8] + MNXM792 [cytosol_8]
   Genes: HLX50_01030 and HLX50_01035 and HLX50_01040 and HLX50_01045 and HLX50_01050

5636. MNXR95425_e8
   H2O [cytosol_8] + MNXM3 [cytosol_8] + MNXM664 [cytosol_8] => R Acetoin [extracellular space] + MNXM1 [cytosol_8] + MNXM9 [cytosol_8] + MNXM40333 [cytosol_8]
   Genes: HLX50_09190 and HLX50_22605

5637. MNXR95498_e8
   MNXM1692 [extracellular space] + H2O [cytosol_8] + MNXM3 [cytosol_8] => MNXM1 [cytosol_8] + MNXM9 [cytosol_8] + MNXM40333 [cytosol_8] + MNXM1692 [cytosol_8]
   Genes: HLX50_15080 or (HLX50_09955 and HLX50_09960 and HLX50_09965)

5638. MNXR190642_e8
   D-Alanyl-D-alanine [extracellular space] + H2O [cytosol_8] + MNXM3 [cytosol_8] => MNXM1 [cytosol_8] + MNXM9 [cytosol_8] + MNXM40333 [cytosol_8] + MNXM1104679 [cytosol_8]
   Genes: HLX50_03920 or HLX50_08500 or HLX50_08505 or (HLX50_03920 and HLX50_08500) or (HLX50_01620 and HLX50_08500 and HLX50_08505)

5639. MNXR154531_e8
   MNXM1092537 [extracellular space] + H2O [cytosol_8] + MNXM3 [cytosol_8] => MNXM1 [cytosol_8] + MNXM9 [cytosol_8] + MNXM40333 [cytosol_8] + MNXM1092537 [cytosol_8]
   Genes: HLX50_15625

5640. MNXR174968_e8
   L-alanine-L-glutamate [extracellular space] + H2O [cytosol_8] + MNXM3 [cytosol_8] => MNXM1 [cytosol_8] + MNXM9 [cytosol_8] + MNXM40333 [cytosol_8] + MNXM4026 [cytosol_8]
   Genes: HLX50_01620 and HLX50_08500 and HLX50_08505

5641. MNXR154534_e8
   MNXM1092540 [extracellular space] + H2O [cytosol_8] + MNXM3 [cytosol_8] => MNXM1 [cytosol_8] + MNXM9 [cytosol_8] + MNXM40333 [cytosol_8] + MNXM1092540 [cytosol_8]
   Genes: HLX50_15625

5642. MNXR154537_e8
   L alaninylhistidine [extracellular space] + H2O [cytosol_8] + MNXM3 [cytosol_8] => MNXM1 [cytosol_8] + MNXM9 [cytosol_8] + MNXM40333 [cytosol_8] + MNXM1092541 [cytosol_8]
   Genes: HLX50_01620 and HLX50_08500 and HLX50_08505

5643. MNXR154539_e8
   MNXM1092538 [extracellular space] + H2O [cytosol_8] + MNXM3 [cytosol_8] => MNXM1 [cytosol_8] + MNXM9 [cytosol_8] + MNXM40333 [cytosol_8] + MNXM1092538 [cytosol_8]
   Genes: HLX50_15625

5644. MNXR154540_e8
   L alaninylleucine [extracellular space] + H2O [cytosol_8] + MNXM3 [cytosol_8] => MNXM1 [cytosol_8] + MNXM9 [cytosol_8] + MNXM40333 [cytosol_8] + MNXM1092542 [cytosol_8]
   Genes: HLX50_01620 and HLX50_08500 and HLX50_08505

5645. MNXR154541_e8
   MNXM1092539 [extracellular space] + H2O [cytosol_8] + MNXM3 [cytosol_8] => MNXM1 [cytosol_8] + MNXM9 [cytosol_8] + MNXM40333 [cytosol_8] + MNXM1092539 [cytosol_8]
   Genes: HLX50_15625

5646. MNXR154545_e8
   L alaninylthreonine [extracellular space] + H2O [cytosol_8] + MNXM3 [cytosol_8] => MNXM1 [cytosol_8] + MNXM9 [cytosol_8] + MNXM40333 [cytosol_8] + MNXM1092543 [cytosol_8]
   Genes: HLX50_01620 and HLX50_08500 and HLX50_08505

5647. MNXR154547_e8
   MNXM1092536 [extracellular space] + H2O [cytosol_8] + MNXM3 [cytosol_8] => MNXM1 [cytosol_8] + MNXM9 [cytosol_8] + MNXM40333 [cytosol_8] + MNXM1092536 [cytosol_8]
   Genes: HLX50_15625

5648. MNXR154548_e8
   L alaninyltryptophan [extracellular space] + H2O [cytosol_8] + MNXM3 [cytosol_8] => MNXM1 [cytosol_8] + MNXM9 [cytosol_8] + MNXM40333 [cytosol_8] + MNXM1092544 [cytosol_8]
   Genes: HLX50_01620 and HLX50_08500 and HLX50_08505

5649. MNXR96656_e8
   Cys Gly [extracellular space] + H2O [cytosol_8] + MNXM3 [cytosol_8] => MNXM1 [cytosol_8] + MNXM9 [cytosol_8] + MNXM40333 [cytosol_8] + MNXM683 [cytosol_8]
   Genes: HLX50_08505 or (HLX50_01620 and HLX50_08500 and HLX50_08505)

5650. MNXR155313_e8
   H2O [cytosol_8] + MNXM3 [cytosol_8] + MNXM736341 [cytosol_8] => Chloramphenicol [extracellular space] + MNXM1 [cytosol_8] + MNXM9 [cytosol_8] + MNXM40333 [cytosol_8]
   Genes: HLX50_18990 and HLX50_18995 and HLX50_19000

5651. Chloramphenicol transport via diffusion  periplasm to cytosol
   Chloramphenicol [extracellular space] => Chloramphenicol [cytosol_14]

5652. MNXR96808_e6
   Chloramphenicol [extracellular space] => MNXM736341 [cytosol_6]

5653. MNXR96808_e2
   Chloramphenicol [extracellular space] => MNXM736341 [cytosol_2]

5654. MNXR155313_e2
   H2O [cytosol_2] + MNXM3 [cytosol_2] + MNXM736341 [cytosol_2] => Chloramphenicol [extracellular space] + MNXM1 [cytosol_2] + MNXM40333 [cytosol_2] + MNXM9 [cytosol_2]
   Genes: HLX44_RS11675

5655. MNXR96808_e13
   Chloramphenicol [extracellular space] => MNXM736341 [cytosol_13]

5656. MNXR96808_e8
   Chloramphenicol [extracellular space] => MNXM736341 [cytosol_8]

5657. MNXR96808_e9
   Chloramphenicol [extracellular space] => MNXM736341 [cytosol_9]

5658. MNXR97467_e8
   Ala L asp L [extracellular space] + H2O [cytosol_8] + MNXM3 [cytosol_8] => MNXM1 [cytosol_8] + MNXM9 [cytosol_8] + MNXM40333 [cytosol_8] + MNXM40494 [cytosol_8]
   Genes: HLX50_01620 or HLX50_15625

5659. MNXR97468_e8
   Gly glu L C7H11N2O5 [extracellular space] + H2O [cytosol_8] + MNXM3 [cytosol_8] => MNXM1 [cytosol_8] + MNXM9 [cytosol_8] + MNXM40333 [cytosol_8] + MNXM8667 [cytosol_8]
   Genes: HLX50_01620 or HLX50_15625

5660. MNXR97470_e8
   Met L ala L C8H16N2O3S [extracellular space] + H2O [cytosol_8] + MNXM3 [cytosol_8] => MNXM1 [cytosol_8] + MNXM9 [cytosol_8] + MNXM40333 [cytosol_8] + MNXM8868 [cytosol_8]
   Genes: HLX50_01620 or HLX50_15625

5661. MNXR152138_e8
   Gly asp L C6H9N2O5 [extracellular space] + H2O [cytosol_8] + MNXM3 [cytosol_8] => MNXM1 [cytosol_8] + MNXM9 [cytosol_8] + MNXM40333 [cytosol_8] + MNXM731368 [cytosol_8]
   Genes: HLX50_01620 or HLX50_15625

5662. MNXR97472_e8
   Gly pro L C7H12N2O3 [extracellular space] + H2O [cytosol_8] + MNXM3 [cytosol_8] => MNXM1 [cytosol_8] + MNXM9 [cytosol_8] + MNXM40333 [cytosol_8] + MNXM8670 [cytosol_8]
   Genes: HLX50_01620 or HLX50_15625

5663. MNXR97474_e8
   Ala L glu L C8H13N2O5 [extracellular space] + H2O [cytosol_8] + MNXM3 [cytosol_8] => MNXM1 [cytosol_8] + MNXM9 [cytosol_8] + MNXM40333 [cytosol_8] + MNXM8263 [cytosol_8]
   Genes: HLX50_01620 or HLX50_15625

5664. MNXR97479_e8
   Gly asn L C6H11N3O4 [extracellular space] + H2O [cytosol_8] + MNXM3 [cytosol_8] => MNXM1 [cytosol_8] + MNXM9 [cytosol_8] + MNXM40333 [cytosol_8] + MNXM8664 [cytosol_8]
   Genes: HLX50_01620 or HLX50_15625

5665. MNXR155840_e8
   MNXM1104802 [extracellular space] + H2O [cytosol_8] + MNXM3 [cytosol_8] => MNXM1 [cytosol_8] + MNXM9 [cytosol_8] + MNXM40333 [cytosol_8] + MNXM1104802 [cytosol_8]
   Genes: HLX50_16305 or (HLX50_21215 and HLX50_21220) or (HLX50_21205 and HLX50_21210 and HLX50_21215 and HLX50_21220)

5666. MNXR156004_e8
   D-Ornithine [extracellular space] + H2O [cytosol_8] + MNXM3 [cytosol_8] => MNXM1 [cytosol_8] + MNXM9 [cytosol_8] + MNXM40333 [cytosol_8] + MNXM1148 [cytosol_8]
   Genes: HLX50_21215 and HLX50_21220

5667. MNXR154531_e12
   MNXM1092537 [extracellular space] + H2O [cytosol_12] + MNXM3 [cytosol_12] => MNXM1 [cytosol_12] + MNXM40333 [cytosol_12] + MNXM9 [cytosol_12] + MNXM1092537 [cytosol_12]
   Genes: HLV32_RS07060

5668. MNXR154534_e12
   MNXM1092540 [extracellular space] + H2O [cytosol_12] + MNXM3 [cytosol_12] => MNXM1 [cytosol_12] + MNXM40333 [cytosol_12] + MNXM9 [cytosol_12] + MNXM1092540 [cytosol_12]
   Genes: HLV32_RS07060

5669. MNXR154539_e12
   MNXM1092538 [extracellular space] + H2O [cytosol_12] + MNXM3 [cytosol_12] => MNXM1 [cytosol_12] + MNXM40333 [cytosol_12] + MNXM9 [cytosol_12] + MNXM1092538 [cytosol_12]
   Genes: HLV32_RS07060

5670. MNXR154541_e12
   MNXM1092539 [extracellular space] + H2O [cytosol_12] + MNXM3 [cytosol_12] => MNXM1 [cytosol_12] + MNXM40333 [cytosol_12] + MNXM9 [cytosol_12] + MNXM1092539 [cytosol_12]
   Genes: HLV32_RS00245 or HLV32_RS06430

5671. MNXR154547_e12
   MNXM1092536 [extracellular space] + H2O [cytosol_12] + MNXM3 [cytosol_12] => MNXM1 [cytosol_12] + MNXM40333 [cytosol_12] + MNXM9 [cytosol_12] + MNXM1092536 [cytosol_12]
   Genes: HLV32_RS01310 or HLV32_RS07300

5672. MNXR96706_e12
   Choline sulfate [extracellular space] + H2O [cytosol_12] + MNXM3 [cytosol_12] => MNXM1 [cytosol_12] + MNXM40333 [cytosol_12] + MNXM9 [cytosol_12] + MNXM1547 [cytosol_12]
   Genes: HLV32_RS08580

5673. MNXR97467_e12
   Ala L asp L [extracellular space] + H2O [cytosol_12] + MNXM3 [cytosol_12] => MNXM1 [cytosol_12] + MNXM40333 [cytosol_12] + MNXM9 [cytosol_12] + MNXM40494 [cytosol_12]
   Genes: HLV32_RS07060

5674. MNXR97468_e12
   Gly glu L C7H11N2O5 [extracellular space] + H2O [cytosol_12] + MNXM3 [cytosol_12] => MNXM1 [cytosol_12] + MNXM40333 [cytosol_12] + MNXM9 [cytosol_12] + MNXM8667 [cytosol_12]
   Genes: HLV32_RS07060

5675. MNXR97470_e12
   Met L ala L C8H16N2O3S [extracellular space] + H2O [cytosol_12] + MNXM3 [cytosol_12] => MNXM1 [cytosol_12] + MNXM40333 [cytosol_12] + MNXM9 [cytosol_12] + MNXM8868 [cytosol_12]
   Genes: HLV32_RS07060

5676. MNXR152138_e12
   Gly asp L C6H9N2O5 [extracellular space] + H2O [cytosol_12] + MNXM3 [cytosol_12] => MNXM1 [cytosol_12] + MNXM40333 [cytosol_12] + MNXM9 [cytosol_12] + MNXM731368 [cytosol_12]
   Genes: HLV32_RS07060

5677. MNXR97472_e12
   Gly pro L C7H12N2O3 [extracellular space] + H2O [cytosol_12] + MNXM3 [cytosol_12] => MNXM1 [cytosol_12] + MNXM40333 [cytosol_12] + MNXM9 [cytosol_12] + MNXM8670 [cytosol_12]
   Genes: HLV32_RS07060

5678. MNXR96656_e12
   Cys Gly [extracellular space] + H2O [cytosol_12] + MNXM3 [cytosol_12] => MNXM1 [cytosol_12] + MNXM40333 [cytosol_12] + MNXM9 [cytosol_12] + MNXM683 [cytosol_12]
   Genes: HLV32_RS07060

5679. MNXR97474_e12
   Ala L glu L C8H13N2O5 [extracellular space] + H2O [cytosol_12] + MNXM3 [cytosol_12] => MNXM1 [cytosol_12] + MNXM40333 [cytosol_12] + MNXM9 [cytosol_12] + MNXM8263 [cytosol_12]
   Genes: HLV32_RS07060

5680. MNXR97479_e12
   Gly asn L C6H11N3O4 [extracellular space] + H2O [cytosol_12] + MNXM3 [cytosol_12] => MNXM1 [cytosol_12] + MNXM40333 [cytosol_12] + MNXM9 [cytosol_12] + MNXM8664 [cytosol_12]
   Genes: HLV32_RS07560 or HLV32_RS07465 or HLV32_RS13060 or HLV32_RS07765

5681. MNXR153396_e12
   Deoxyribose [extracellular space] + H2O [cytosol_12] + MNXM3 [cytosol_12] => MNXM1 [cytosol_12] + MNXM40333 [cytosol_12] + MNXM9 [cytosol_12] + MNXM731178 [cytosol_12]

5682. MNXR188086_e12
   MNXM1101175 [extracellular space] + H2O [cytosol_12] + MNXM3 [cytosol_12] => MNXM1 [cytosol_12] + MNXM40333 [cytosol_12] + MNXM9 [cytosol_12] + MNXM1101175 [cytosol_12]
   Genes: HLV32_RS08005

5683. MNXR99149_e12
   H+ [extracellular space] + Tetradecenoate (n-C14:1) [extracellular space] + MNXM3 [cytosol_12] + MNXM727276 [cytosol_12] => MNXM1 [cytosol_12] + MNXM11 [cytosol_12] + MNXM728294 [cytosol_12] + MNXM2290 [cytosol_12]

5684. MNXR191014_e12
   H+ [extracellular space] + Hexadecenoate (n-C16:1) [extracellular space] + MNXM3 [cytosol_12] + MNXM727276 [cytosol_12] => MNXM1 [cytosol_12] + MNXM11 [cytosol_12] + MNXM728294 [cytosol_12] + MNXM1106135 [cytosol_12]

5685. MNXR191426_e12
   Fe(III)dicitrate [extracellular space] + H2O [cytosol_12] + MNXM3 [cytosol_12] => MNXM1 [cytosol_12] + MNXM40333 [cytosol_12] + MNXM9 [cytosol_12] + MNXM1107801 [cytosol_12]
   Genes: none (spontaneous)

5686. MNXR99508_e12
   Fe(III)dicitrate [extracellular space] + H2O [cytosol_12] + MNXM3 [cytosol_12] => MNXM1 [cytosol_12] + MNXM40333 [cytosol_12] + MNXM9 [cytosol_12] + 2 MNXM1107753 [cytosol_12] + MNXM726712 [cytosol_12]
   Genes: HLV32_RS04475

5687. MNXR99525_e12
   Iron (Fe3+) [extracellular space] + H2O [cytosol_12] + MNXM3 [cytosol_12] => MNXM1 [cytosol_12] + MNXM40333 [cytosol_12] + MNXM9 [cytosol_12] + MNXM726712 [cytosol_12]
   Genes: HLV32_RS11730

5688. MNXR153695_e12
   Sn-Glycero-3-phosphoethanolamine [extracellular space] + H2O [cytosol_12] + MNXM3 [cytosol_12] => MNXM1 [cytosol_12] + MNXM40333 [cytosol_12] + MNXM9 [cytosol_12] + MNXM1106082 [cytosol_12]

5689. MNXR99885_e12
   Glycerophosphoglycerol [extracellular space] + H2O [cytosol_12] + MNXM3 [cytosol_12] => MNXM1 [cytosol_12] + MNXM40333 [cytosol_12] + MNXM9 [cytosol_12] + MNXM1106891 [cytosol_12]
   Genes: none (spontaneous)

5690. MNXR157862_e12
   MNXM1093058 [extracellular space] + H2O [cytosol_12] + MNXM3 [cytosol_12] => MNXM40333 [cytosol_12] + MNXM9 [cytosol_12] + MNXM1093058 [cytosol_12]
   Genes: HLV32_RS06020 or (HLV32_RS03725 and HLV32_RS06020)

5691. MNXR157865_e12
   MNXM1093059 [extracellular space] + H2O [cytosol_12] + MNXM3 [cytosol_12] => MNXM1 [cytosol_12] + MNXM40333 [cytosol_12] + MNXM9 [cytosol_12] + MNXM1093059 [cytosol_12]
   Genes: HLV32_RS07060

5692. MNXR157867_e12
   MNXM1093069 [extracellular space] + H2O [cytosol_12] + MNXM3 [cytosol_12] => MNXM1 [cytosol_12] + MNXM40333 [cytosol_12] + MNXM9 [cytosol_12] + MNXM1093069 [cytosol_12]
   Genes: HLV32_RS06030

5693. MNXR157873_e12
   MNXM1093060 [extracellular space] + H2O [cytosol_12] + MNXM3 [cytosol_12] => MNXM40333 [cytosol_12] + MNXM9 [cytosol_12] + MNXM1093060 [cytosol_12]
   Genes: HLV32_RS07060

5694. MNXR157879_e12
   MNXM1093061 [extracellular space] + H2O [cytosol_12] + MNXM3 [cytosol_12] => MNXM1 [cytosol_12] + MNXM40333 [cytosol_12] + MNXM9 [cytosol_12] + MNXM1093061 [cytosol_12]
   Genes: HLV32_RS10505

5695. MNXR157883_e12
   MNXM1093062 [extracellular space] + H2O [cytosol_12] + MNXM3 [cytosol_12] => MNXM40333 [cytosol_12] + MNXM9 [cytosol_12] + MNXM1093062 [cytosol_12]
   Genes: HLV32_RS00360

Subsystem: Transport